Fructose and mannose metabolism in Paucilactobacillus wasatchensis
Subsystem of Lactobacillus sp. WDC04 (Tjmoutinho/Lactobacillus), a genome-scale metabolic model of Paucilactobacillus wasatchensis. It holds 5 reactions and 5 genes.
The model file names no subsystems; reactions are grouped by the subsystem or pathway that their identifiers have in BiGG, VMH, KEGG or MetaCyc, so a group may be only a fragment of its pathway.

1. ATP:D-glyceraldehyde 3-phosphotransferase (rxn00780_c), EC 2.7.1.28
   ATP + D-Glyceraldehyde <=> ADP + H+ + Glyceraldehyde3-phosphate  (cytosol)
   Genes: 1335616_._4_._peg_._1750

2. ATP:D-fructose 1-phosphotransferase (rxn00627_c), EC 2.7.1.3
   ATP + D-Fructose <=> ADP + H+ + D-fructose-1-phosphate  (cytosol)
   Genes: 1335616_._4_._peg_._1204

3. ATP:D-fructose-1-phosphate 6-phosphotransferase (rxn01492_c), EC 2.7.1.56
   ATP + D-fructose-1-phosphate <=> ADP + H+ + D-fructose-1,6-bisphosphate  (cytosol)
   Genes: 1335616_._4_._peg_._1166

4. L-Rhamnulose-1-phosphate lactaldehyde-lyase (rxn01621_c), EC 4.1.2.19
   L-Rhamnulose 1-phosphate <=> Glycerone-phosphate + L-Lactaldehyde  (cytosol)
   Genes: 1335616_._4_._peg_._1829

5. D-Mannose 6-phosphate 1,6-phosphomutase (rxn01329_c), EC 5.4.2.8
   D-mannose-6-phosphate <=> D-Mannose1-phosphate  (cytosol)
   Genes: 1335616_._4_._peg_._449